One subsystem of 2702.107 (emmamglass/Gardnerella_Pangenome), a genome-scale metabolic model of Gardnerella vaginalis: 7 reactions and 6 genes.
The model file names no subsystems; reactions are grouped by the subsystem or pathway that their identifiers have in BiGG, VMH, KEGG or MetaCyc, so a group may be only a fragment of its pathway.
The model names genes by KEGG entries, such as gva:HMPREF0424_0498. These are probably homologs, not this organism's own genes.

1. 5'-deoxy-5-fluorocytidine aminohydrolase, EC 3.5.4.5
   5'-Deoxy-5-fluorocytidine + H2O + H+ ⇌ Doxifluridine + NH3  (cytosol)
   Genes: gva:HMPREF0424_0498

2. 6-Methylthiopurine 5'-Monophosphate Ribonucleotide:Diphosphate Phospho-D-Ribosyltransferase, EC 2.4.2.8
   6-Methylmercaptopurine + PRPP ⇌ 6-Methylthioinosine-5'-monophosphate + PPi + H+  (cytosol)
   Genes: gvg:HMPREF0421_20441

3. 6-Thioinosine 5'-Monophosphate:Diphosphate Phospho-D-Ribosyltransferase, EC 2.4.2.8
   Mercaptopurine + PRPP ⇌ 6-Thioinosine 5'-monophosphate + PPi + H+  (cytosol)
   Genes: gvg:HMPREF0421_20441

4. 6-thioinosine 5'-monophosphate:NAD+ oxidoreductase, EC 1.1.1.205
   6-Thioinosine 5'-monophosphate + H2O + NAD ⇌ 6-Thioxanthine 5'-monophosphate + NADH + H+  (cytosol)
   Genes: gvg:HMPREF0421_20943 or gvg:HMPREF0421_20803

5. 6-Thioxanthine 5'-Monophosphate:L-Glutamine Amido-Ligase (Amp-Forming), EC 6.3.5.2
   H2O + ATP + L-Glutamine + 6-Thioxanthine 5'-monophosphate ⇌ 6-Thioguanosine monophosphate + PPi + AMP + L-Glutamate + 3 H+  (cytosol)
   Genes: gvh:HMPREF9231_0973

6. 6-Thioguanosine Monophosphate:Diphosphate Phospho-D-Ribosyltransferase, EC 2.4.2.8
   Thioguanine + PRPP ⇌ PPi + H+ + 6-Thioguanosine monophosphate  (cytosol)
   Genes: gvg:HMPREF0421_20441

7. 5-fluorouridine:phosphate alpha-D-ribosyltransferase, EC 2.4.2.3
   5-FU + Ribose 1-phosphate → 5-Fluorouridine + Phosphate  (cytosol)
   Genes: psyt:DSAG12_03462

Subsystem: Drug metabolism - other enzymes